One subsystem of AGORA2 Escherichia coli C844 97, a genome-scale metabolic model of Escherichia coli C844 97, version 2.01: 21 reactions and 43 genes.

1. 2-Hydroxy-3-oxoadipate glyoxylate-lyase (carboxylating)
   2-Hydroxy-3-oxoadipate + CO2 ⇌ 2-Oxoglutarate + glyoxylate + H+  (cytosol)
   Genes: ECC84497_RS00110

2. glyoxalate carboligase, EC 4.1.1.47
   2 glyoxylate + H+ → 2-Hydroxy-3-oxopropanoate + CO2  (cytosol)
   Genes: WP_001346351.1 or ECC84497_RS11065

3. hydroxypyruvate isomerase, EC 5.3.1.22
   3-hydroxypyruvate ⇌ 2-Hydroxy-3-oxopropanoate  (cytosol)
   Genes: WP_000943566.1 or ECC84497_RS15590 or ECC84497_RS11070

4. tartronate semialdehyde reductase irreversible
   2-Hydroxy-3-oxopropanoate + H+ + NADH → D-glycerate + NAD+  (cytosol)
   Genes: (WP_001303675.1 or WP_000765828.1 or ECC84497_RS11075 or ECC84497_RS08105) or (WP_001303675.1 or WP_000765828.1 or ECC84497_RS11075 or ECC84497_RS08105)

5. Glycerate Kinase, EC 2.7.1.165, 2.7.1.31
   ATP + D-glycerate → D-Glycerate 2-phosphate + ADP + H+  (cytosol)
   Genes: ECC84497_RS13725 or WP_001347034.1 or ECC84497_RS04150

6. tartronate semialdehyde reductase, NADP, EC 1.1.1.60
   2-Hydroxy-3-oxopropanoate + H+ + NADPH ⇌ D-glycerate + NADP+  (cytosol)
   Genes: (ECC84497_RS08105 or ECC84497_RS11075 or WP_000765828.1 or WP_001303675.1) or (ECC84497_RS11075 or WP_000765828.1 or WP_001303675.1 or ECC84497_RS08105)

7. Glyoxylate Oxidase
   glyoxylate + H2O + NAD+ → 2 H+ + NADH + oxalate(2-)  (cytosol)
   Genes: WP_001075684.1 or WP_001065565.1 or WP_000115968.1 or WP_000183978.1 or WP_000153502.1

8. Glyoxylate synthase, reversible, EC 2.3.3.9
   CoA + H+ + L-malate ⇌ Acetyl-CoA + glyoxylate + H2O  (cytosol)
   Genes: 1126932.3.3527_44.peg or 1126932.3.707_45.peg

9. Formate Dehydrogenase, EC 1.2.1.2
   Formate + NAD+ → CO2 + NADH  (cytosol)
   Genes: ECC84497_RS21610 or (ECC84497_RS21595 or ECC84497_RS21600) or ECC84497_RS21605 or ECC84497_RS17160 or (ECC84497_RS22405 or ECC84497_RS22400) or ECC84497_RS22415 or ECC84497_RS22410 or ECC84497_RS22395

10. Glycolaldehyde Dehydrogenase, EC 1.2.1.21
   glycolaldehyde + H2O + NAD+ → glycolate + 2 H+ + NADH  (cytosol)
   Genes: ECC84497_RS20210

11. Glycolate oxidase, EC 1.1.3.15
   glycolate + O2 → glyoxylate + Hydrogen peroxide  (cytosol)
   Genes: unknown gene and ECC84497_RS03605

12. Glycolate oxidase, EC 1.1.3.15
   glycolate + Ubiquinone-8 → glyoxylate + Ubiquinol-8  (cytosol)
   Genes: ECC84497_RS03615 and ECC84497_RS03605 and ECC84497_RS03610

13. Glycolate oxidase, EC 1.1.3.15
   glycolate + Menaquinone 8 → glyoxylate + Menaquinol 8  (cytosol)
   Genes: ECC84497_RS03605 and ECC84497_RS03610 and ECC84497_RS03615

14. Glycolate oxidase, EC 1.1.3.15
   2-Demethylmenaquinone 8 + glycolate → 2-Demethylmenaquinol 8 + glyoxylate  (cytosol)
   Genes: ECC84497_RS03610 and ECC84497_RS03605 and ECC84497_RS03615

15. Glycoaldehyde:CO2 ligase, EC 4.1.1.40
   CO2 + glycolaldehyde → H+ + 3-hydroxypyruvate  (cytosol)
   Genes: WP_000843781.1 or ECC84497_RS19845

16. lacaldehyde reductase (S-propane-1,2-diol forming), EC 1.1.1.77
   H+ + (S)-lactaldehyde + NADH ⇌ (S)-propane-1,2-diol + NAD+  (cytosol)
   Genes: (ECC84497_RS15280 or WP_001816214.1) or (ECC84497_RS15280 or WP_001816214.1)

17. Phosphoglycolate Phosphatase, EC 3.1.3.18
   2-phosphonatoglycolate(3-) + H2O → glycolate + phosphate  (cytosol)
   Genes: ECC84497_RS16780 or WP_001031711.1

18. (R,R)-tartrate carboxy-lyase (D-glycerate-forming), irreversible
   H+ + L-tartrate → CO2 + D-glycerate  (cytosol)
   Genes: ECC84497_RS07525 and ECC84497_RS07525

19. L(+)-tartrate dehydratase, EC 4.2.1.32
   L-tartrate → H2O + Oxaloacetate  (cytosol)
   Genes: ECC84497_RS03080 or ECC84497_RS03085

20. tartrate dehydrogenase, EC 1.1.1.93
   NAD+ + L-tartrate ⇌ H+ + NADH + Oxaloglycolate  (cytosol)
   Genes: (ECC84497_RS07525 and ECC84497_RS07525) or ECC84497_RS07525

21. meso-Tartaric acid:NAD+ oxidoreductase, EC 1.1.1.93
   NAD+ + meso-Tartrate ⇌ H+ + NADH + Oxaloglycolate  (cytosol)
   Genes: (ECC84497_RS07525 and ECC84497_RS07525) or ECC84497_RS07525

Subsystem: Glyoxylate and dicarboxylate metabolism